One subsystem of asn_ana (SBRG/MetPath), a genome-scale metabolic model of Escherichia coli str. K-12 substr. MG1655: 219 reactions and 179 genes (part 1 of 2).

1. Acyl-carrier protein synthase, EC 2.7.8.7
   Apoprotein + CoA => Acyl carrier protein + H+ + Adenosine 3',5'-bisphosphate  (cytosol)
   Genes: acpT [b3475] or acpS [b2563]

2. 4-amino-4-deoxychorismate synthase, EC 2.6.1.85
   Chorismate + L-Glutamine => 4-amino-4-deoxychorismate + L-Glutamate  (cytosol)
   Genes: pabA [b3360] and pabB [b1812]

3. 4-aminobenzoate synthase, EC 4.1.3.38
   4-amino-4-deoxychorismate => 4-Aminobenzoate + H+ + Pyruvate  (cytosol)
   Genes: pabC [b1096]

4. Dihydropteroate synthase, EC 2.5.1.15
   4-Aminobenzoate + 6-hydroxymethyl-dihydropterin pyrophosphate => Dihydropteroate + Diphosphate  (cytosol)
   Genes: folP [b3177]

5. Dihydrofolate synthase, EC 6.3.2.12, 6.3.2.17
   ATP + Dihydropteroate + L-Glutamate => ADP + 7,8-Dihydrofolate + H+ + Phosphate  (cytosol)
   Genes: folC [b2315]

6. Dihydrofolate reductase, EC 1.5.1.3
   7,8-Dihydrofolate + H+ + NADPH <=> NADP+ + 5,6,7,8-Tetrahydrofolate  (cytosol)
   Genes: folM [b1606] or folA [b0048]

7. 1-deoxy-D-xylulose 5-phosphate synthase, EC 2.2.1.7
   Glyceraldehyde 3-phosphate + H+ + Pyruvate => CO2 + 1-deoxy-D-xylulose 5-phosphate  (cytosol)
   Genes: dxs [b0420]

8. 1-deoxy-D-xylulose reductoisomerase, EC 1.1.1.267
   1-deoxy-D-xylulose 5-phosphate + H+ + NADPH => 2-C-methyl-D-erythritol 4-phosphate + NADP+  (cytosol)
   Genes: dxr [b0173]

9. 2-C-methyl-D-erythritol 4-phosphate cytidylyltransferase, EC 2.7.7.60
   2-C-methyl-D-erythritol 4-phosphate + CTP + H+ => 4-(cytidine 5'-diphospho)-2-C-methyl-D-erythritol + Diphosphate  (cytosol)
   Genes: ispD [b2747]

10. 4-(cytidine 5'-diphospho)-2-C-methyl-D-erythritol kinase, EC 2.7.1.148
   4-(cytidine 5'-diphospho)-2-C-methyl-D-erythritol + ATP => 2-phospho-4-(cytidine 5'-diphospho)-2-C-methyl-D-erythritol + ADP + H+  (cytosol)
   Genes: ispE [b1208]

11. 2-C-methyl-D-erythritol 2,4-cyclodiphosphate synthase, EC 4.6.1.12
   2-phospho-4-(cytidine 5'-diphospho)-2-C-methyl-D-erythritol => 2-C-methyl-D-erythritol 2,4-cyclodiphosphate + CMP  (cytosol)
   Genes: ispF [b2746]

12. 2C-methyl-D-erythritol 2,4 cyclodiphosphate dehydratase
   2-C-methyl-D-erythritol 2,4-cyclodiphosphate + 2 Flavodoxin reduced + H+ => 2 Flavodoxin semi oxidized + 1-hydroxy-2-methyl-2-(E)-butenyl 4-diphosphate + H2O  (cytosol)
   Genes: (fldB [b2895] and ispG [b2515]) or (fldA [b0684] and ispG [b2515])

13. 1-hydroxy-2-methyl-2-(E)-butenyl 4-diphosphate reductase (dmpp), EC 1.17.1.2
   H+ + 1-hydroxy-2-methyl-2-(E)-butenyl 4-diphosphate + NADH => Dimethylallyl diphosphate + H2O + NAD+  (cytosol)
   Genes: ispH [b0029]

14. Dimethylallyltranstransferase, EC 2.5.1.1
   Dimethylallyl diphosphate + Isopentenyl diphosphate => Geranyl diphosphate + Diphosphate  (cytosol)
   Genes: ispA [b0421]

15. Geranyltranstransferase, EC 2.5.1.10
   Geranyl diphosphate + Isopentenyl diphosphate => Farnesyl diphosphate + Diphosphate  (cytosol)
   Genes: ispA [b0421]

16. Heme O synthase, EC 2.5.1.-
   Farnesyl diphosphate + H2O + Protoheme => Heme O + Diphosphate  (cytosol)
   Genes: cyoE [b0428]

17. Octaprenyl pyrophosphate synthase, EC 2.5.1.90
   Farnesyl diphosphate + 5 Isopentenyl diphosphate => All-trans-Octaprenyl diphosphate + 5 Diphosphate  (cytosol)
   Genes: ispB [b3187]

18. 1,4-dihydroxy-2-naphthoate octaprenyltransferase, EC 2.5.1.74
   1,4-Dihydroxy-2-naphthoate + H+ + All-trans-Octaprenyl diphosphate => 2-Demethylmenaquinol 8 + CO2 + Diphosphate  (cytosol)
   Genes: menA [b3930]

19. S-adenosylmethione:2-demthylmenaquinole methyltransferase (menaquinone 8), EC 2.1.1.163
   2-Demethylmenaquinol 8 + S-Adenosyl-L-methionine => S-Adenosyl-L-homocysteine + H+ + Menaquinol 8  (cytosol)
   Genes: ubiE [b3833]

20. Hydroxybenzoate octaprenyltransferase, EC 2.5.1.39
   4-Hydroxybenzoate + All-trans-Octaprenyl diphosphate => 3-Octaprenyl-4-hydroxybenzoate + Diphosphate  (cytosol)
   Genes: ubiA [b4040]

21. Octaprenyl-hydroxybenzoate decarboxylase, EC 4.1.1.98
   3-Octaprenyl-4-hydroxybenzoate + H+ => 2-Octaprenylphenol + CO2  (cytosol)
   Genes: ubiD [b3843] and ubiX [b2311]

22. 2-Octaprenylphenol hydroxylase
   2-Octaprenylphenol + 0.5 O2 => 2-Octaprenyl-6-hydroxyphenol  (cytosol)
   Genes: ubiB [b3835]

23. 2-octaprenyl-6-hydroxyphenol methylase, EC 2.1.1.222
   2-Octaprenyl-6-hydroxyphenol + S-Adenosyl-L-methionine => 2-Octaprenyl-6-methoxyphenol + S-Adenosyl-L-homocysteine + H+  (cytosol)
   Genes: ubiG [b2232]

24. 2-octaprenyl-6-methoxyphenol hydroxylase
   2-Octaprenyl-6-methoxyphenol + 0.5 O2 => 2-Octaprenyl-6-methoxy-1,4-benzoquinol  (cytosol)
   Genes: ubiH [b2907]

25. 2-Octaprenyl-6-methoxy-benzoquinol methylase, EC 2.1.1.201
   2-Octaprenyl-6-methoxy-1,4-benzoquinol + S-Adenosyl-L-methionine => 2-Octaprenyl-3-methyl-6-methoxy- 1,4-benzoquinol + S-Adenosyl-L-homocysteine + H+  (cytosol)
   Genes: ubiE [b3833]

26. 2-Octaprenyl-3-methyl-6-methoxy-1,4-benzoquinol hydroxylase
   2-Octaprenyl-3-methyl-6-methoxy- 1,4-benzoquinol + 0.5 O2 => 2-Octaprenyl-3-methyl-5-hydroxy-6-methoxy-1,4-benzoquinol  (cytosol)
   Genes: ubiF [b0662]

27. 3-Dimethylubiquinonol 3-methyltransferase, EC 2.1.1.64
   2-Octaprenyl-3-methyl-5-hydroxy-6-methoxy-1,4-benzoquinol + S-Adenosyl-L-methionine => S-Adenosyl-L-homocysteine + H+ + Ubiquinol-8  (cytosol)
   Genes: ubiG [b2232]

28. 2-Octaprenyl-3-methyl-6-methoxy-1,4-benzoquinol hydroxylase (anaerobic)
   2-Octaprenyl-3-methyl-6-methoxy- 1,4-benzoquinol + 2 ATP + 3 H2O + NAD+ => 2-Octaprenyl-3-methyl-5-hydroxy-6-methoxy-1,4-benzoquinol + 2 ADP + 3 H+ + NADH + 2 Phosphate  (cytosol)

29. 2-octaprenyl-6-methoxyphenol hydroxylase (anaerobic)
   2-Octaprenyl-6-methoxyphenol + 2 ATP + 3 H2O + NAD+ => 2-Octaprenyl-6-methoxy-1,4-benzoquinol + 2 ADP + 3 H+ + NADH + 2 Phosphate  (cytosol)

30. 2-Octaprenylphenol hydroxylase (anaerobic)
   2-Octaprenylphenol + 2 ATP + 3 H2O + NAD+ => 2-Octaprenyl-6-hydroxyphenol + 2 ADP + 3 H+ + NADH + 2 Phosphate  (cytosol)

31. Undecaprenyl diphosphate synthase, EC 2.5.1, 2.5.1.31, 2.5.1.
   Farnesyl diphosphate + 8 Isopentenyl diphosphate => 8 Diphosphate + Undecaprenyl diphosphate  (cytosol)
   Genes: ispU [b0174]

32. Isopentenyl-diphosphate D-isomerase, EC 5.3.3.2
   Isopentenyl diphosphate <=> Dimethylallyl diphosphate  (cytosol)
   Genes: idi [b2889]

33. 1-hydroxy-2-methyl-2-(E)-butenyl 4-diphosphate reductase (ipdp), EC 1.17.1.2
   H+ + 1-hydroxy-2-methyl-2-(E)-butenyl 4-diphosphate + NADH => H2O + Isopentenyl diphosphate + NAD+  (cytosol)
   Genes: ispH [b0029]

34. Pyridoxine 5'-phosphate synthase
   1-deoxy-D-xylulose 5-phosphate + NAD+ + O-Phospho-4-hydroxy-L-threonine => CO2 + H+ + 2 H2O + NADH + Pyridoxine 5'-phosphate + Phosphate  (cytosol)
   Genes: pdxA [b0052] and pdxJ [b2564]

35. Pyridoxine 5'-phosphate oxidase (anaerboic
   NAD+ + Pyridoxine 5'-phosphate => H+ + NADH + Pyridoxal 5'-phosphate  (cytosol)

36. D-alanine transaminase
   D-Alanine + Pyridoxal 5'-phosphate => Pyridoxamine 5'-phosphate + Pyruvate  (cytosol)
   Genes: glyA [b2551] or ltaE [b0870]

37. Hypothetical enyme, EC 3.1.3.74
   H2O + Pyridoxamine 5'-phosphate => Phosphate + Pyridoxamine  (cytosol)

38. Pyridoxamine kinase, EC 2.7.1.35
   ATP + Pyridoxamine => ADP + H+ + Pyridoxamine 5'-phosphate  (cytosol)
   Genes: pdxK [b2418]

39. Pyridoxamine 5'-phosphate oxidase, EC 1.4.3.5
   H2O + O2 + Pyridoxamine 5'-phosphate => Hydrogen peroxide + Ammonium + Pyridoxal 5'-phosphate  (cytosol)
   Genes: pdxH [b1638]

40. Alanine transaminase
   L-Alanine + Pyridoxal 5'-phosphate => Pyridoxamine 5'-phosphate + Pyruvate  (cytosol)
   Genes: ltaE [b0870] or glyA [b2551]

41. Pyridoxal 5-phosphate phosphatase, EC 3.1.3.74
   H2O + Pyridoxal 5'-phosphate => Phosphate + Pyridoxal  (cytosol)
   Genes: cof [b0446] or yigL [b3826] or ybhA [b0766]

42. Pyridoxal kinase, EC 2.7.1.35
   ATP + Pyridoxal => ADP + H+ + Pyridoxal 5'-phosphate  (cytosol)
   Genes: pdxY [b1636] or pdxK [b2418]

43. Pyridoxine 5'-phosphate oxidase, EC 1.4.3.5
   O2 + Pyridoxine 5'-phosphate => Hydrogen peroxide + Pyridoxal 5'-phosphate  (cytosol)
   Genes: pdxH [b1638]

44. Pyridoxine 5-phosphate phosphatase, EC 3.1.3.74
   H2O + Pyridoxine 5'-phosphate => Phosphate + Pyridoxine  (cytosol)
   Genes: ybhA [b0766]

45. Pyridoxine kinase, EC 2.7.1.35
   ATP + Pyridoxine => ADP + H+ + Pyridoxine 5'-phosphate  (cytosol)
   Genes: pdxK [b2418]

46. Thiazole phosphate synthesis
   ATP + Dehydroglycine + 1-deoxy-D-xylulose 5-phosphate + H+ + IscS with bound sulfur + NADPH => 4-Methyl-5-(2-phosphoethyl)-thiazole + AMP + CO2 + 2 H2O + IscS sulfur acceptor protein + NADP+ + Diphosphate  (cytosol)
   Genes: iscS [b2530] and thiF [b3992] and thiH [b3990] and thiI [b0423] and thiS [b4407]

47. Thiamine-phosphate diphosphorylase, EC 2.5.1.3
   2-Methyl-4-amino-5-hydroxymethylpyrimidine diphosphate + 4-Methyl-5-(2-phosphoethyl)-thiazole + H+ => Diphosphate + Thiamin monophosphate  (cytosol)
   Genes: thiE [b3993]

48. Thiamine-phosphate kinase, EC 2.7.4.16
   ATP + Thiamin monophosphate => ADP + Thiamine diphosphate  (cytosol)
   Genes: thiL [b0417]

49. Thiamin pyrophosphatase, EC 3.6.1, 3.6.1.-, 3.6.1.15
   H2O + Thiamine diphosphate => H+ + Phosphate + Thiamin monophosphate  (cytosol)
   Genes: nudJ [b1134]

50. ThDP adenylyl transferase, EC 2.7.7
   ADP + H+ + Thiamine diphosphate => Adenosine thiamine triphosphate + Phosphate  (cytosol)

51. ISC Cysteine desulfuration
   L-Cysteine + IscS sulfur acceptor protein => L-Alanine + IscS with bound sulfur  (cytosol)
   Genes: iscS [b2530]

52. 8-amino-7-oxononanoate synthase, EC 2.3.1.47
   L-Alanine + Pimeloyl-[acyl-carrier protein] => 8-Amino-7-oxononanoate + Acyl carrier protein + CO2  (cytosol)
   Genes: bioF [b0776]

53. Adenosylmethionine-8-amino-7-oxononanoate transaminase, EC 2.6.1.62
   8-Amino-7-oxononanoate + S-Adenosyl-L-methionine <=> S-Adenosyl-4-methylthio-2-oxobutanoate + 7,8-Diaminononanoate  (cytosol)
   Genes: bioA [b0774]

54. Dethiobiotin synthase, EC 6.3.3.3
   ATP + CO2 + 7,8-Diaminononanoate => ADP + Dethiobiotin + 3 H+ + Phosphate  (cytosol)
   Genes: bioD [b0778]

55. Biotin synthase
   [2Fe-2S] iron-sulfur cluster + S-Adenosyl-L-methionine + Dethiobiotin => [2Fe-1S] desulfurated iron-sulfur cluster + Biotin + 5'-Deoxyadenosine + H+ + L-Methionine  (cytosol)
   Genes: bioB [b0775]

56. ISC [2Fe-2S] regeneration
   [2Fe-1S] desulfurated iron-sulfur cluster + IscS with bound sulfur + IscU scaffold protein => 4 H+ + IscS sulfur acceptor protein + IscU with bound [2Fe-2S] cluster  (cytosol)
   Genes: iscS [b2530] and iscU [b2529]

57. ISC [2Fe-2S] Synthesis II
   FADH2 + 2 Fe2+ + 2 IscS with bound sulfur + IscU with bound [2Fe-2S] cluster => FAD + 6 H+ + 2 IscS sulfur acceptor protein + IscU with two bound [2Fe-2S] clusters  (cytosol)
   Genes: cyaY [b3807] and iscS [b2530] and iscU [b2529]

58. ISC [4Fe-4S] Reduction
   FADH2 + 2 H+ + IscU with two bound [2Fe-2S] clusters => FAD + IscU with bound [4Fe-4S] cluster  (cytosol)
   Genes: iscU [b2529]

59. ISC [4Fe-4S] Transfer
   4 H+ + IscU with bound [4Fe-4S] cluster => [4Fe-4S] iron-sulfur cluster + IscU scaffold protein  (cytosol)
   Genes: iscA [b2528] and iscU [b2529]

60. Iron-sulfur cluster damage (peroxide, spontaneous)
   2 [4Fe-4S] iron-sulfur cluster + 2 H+ + Hydrogen peroxide => 2 [3Fe-4S] damaged iron-sulfur cluster + 2 Fe3+ + 2 H2O  (cytosol)
   Genes: none (spontaneous)

61. Iron-sulfur cluster repair
   [3Fe-4S] damaged iron-sulfur cluster + Fe2+ => [4Fe-4S] iron-sulfur cluster  (cytosol)
   Genes: ytfE [b4209]

62. Iron-sulfur cluster damage (nitrous oxide, spontaneous)
   2 [4Fe-4S] iron-sulfur cluster + 2 H+ + 2 Nitric oxide => 2 [3Fe-4S] damaged iron-sulfur cluster + 2 Fe3+ + H2O + Nitrous oxide  (cytosol)
   Genes: none (spontaneous)

63. Fe(III) reduction
   FADH2 + 2 Fe3+ => FAD + 2 Fe2+ + 2 H+  (cytosol)
   Genes: fre [b3844]

64. Ferrochelatase, EC 4.99.1.1
   Fe2+ + Protoporphyrin => 2 H+ + Protoheme  (cytosol)
   Genes: hemH [b0475]

65. ISC [2Fe-2S] Synthesis
   FADH2 + 2 Fe2+ + 2 IscS with bound sulfur + IscU scaffold protein => FAD + 6 H+ + 2 IscS sulfur acceptor protein + IscU with bound [2Fe-2S] cluster  (cytosol)
   Genes: cyaY [b3807] and iscS [b2530] and iscU [b2529]

66. ISC [2Fe-2S] Transfer
   4 H+ + IscU with bound [2Fe-2S] cluster => [2Fe-2S] iron-sulfur cluster + IscU scaffold protein  (cytosol)
   Genes: iscA [b2528] and iscU [b2529]

67. SUF [2Fe-2S] Synthesis
   ATP + FADH2 + 2 Fe2+ + H2O + SufBCD scaffold complex + 2 SufSE with bound sulfur => ADP + FAD + 7 H+ + Phosphate + SufBCD with bound [2Fe-2S] cluster + 2 SufSE sulfur acceptor complex  (cytosol)
   Genes: cyaY [b3807] and sufB [b1683] and sufC [b1682] and sufD [b1681] and sufE [b1679] and sufS [b1680]

68. SUF [2Fe-2S] Synthesis II
   ATP + FADH2 + 2 Fe2+ + H2O + SufBCD with bound [2Fe-2S] cluster + 2 SufSE with bound sulfur => ADP + FAD + 7 H+ + Phosphate + SufBCD with two bound [2Fe-2S] clusters + 2 SufSE sulfur acceptor complex  (cytosol)
   Genes: cyaY [b3807] and sufB [b1683] and sufC [b1682] and sufD [b1681] and sufE [b1679] and sufS [b1680]

69. SUF [4Fe-4S] Reduction
   FADH2 + 2 H+ + SufBCD with two bound [2Fe-2S] clusters => FAD + SufBCD with bound [4Fe-4S] cluster  (cytosol)
   Genes: sufB [b1683] and sufC [b1682] and sufD [b1681]

70. SUF [4Fe-4S] Transfer
   4 H+ + SufBCD with bound [4Fe-4S] cluster => [4Fe-4S] iron-sulfur cluster + SufBCD scaffold complex  (cytosol)
   Genes: sufA [b1684] and sufB [b1683] and sufC [b1682] and sufD [b1681]

71. Lipoate synthase
   [4Fe-4S] iron-sulfur cluster + 2 S-Adenosyl-L-methionine + H+ + NAD+ + Octanoate (protein bound) => [2Fe-2S] iron-sulfur cluster + 2 5'-Deoxyadenosine + 2 Fe2+ + Lipoate (protein bound) + 2 L-Methionine + NADH  (cytosol)
   Genes: lipA [b0628]

72. 5'-deoxyadenosine nuclosidase
   5'-Deoxyadenosine + H2O => 5'-deoxyribose + Adenine  (cytosol)
   Genes: mtn [b0159]

73. Sirohydrochlorin ferrochelatase, EC 4.99.1.4
   Fe2+ + Sirohydrochlorin => 3 H+ + Siroheme  (cytosol)
   Genes: cysG [b3368]

74. SUF [2Fe-2S] regeneration
   [2Fe-1S] desulfurated iron-sulfur cluster + ATP + H2O + SufBCD scaffold complex + SufSE with bound sulfur => ADP + 5 H+ + Phosphate + SufBCD with bound [2Fe-2S] cluster + SufSE sulfur acceptor complex  (cytosol)
   Genes: sufB [b1683] and sufC [b1682] and sufD [b1681] and sufE [b1679] and sufS [b1680]

75. SUF [2Fe-2S] Transfer
   4 H+ + SufBCD with bound [2Fe-2S] cluster => [2Fe-2S] iron-sulfur cluster + SufBCD scaffold complex  (cytosol)
   Genes: sufA [b1684] and sufB [b1683] and sufC [b1682] and sufD [b1681]

76. SUF Cysteine desulfuration
   L-Cysteine + SufSE sulfur acceptor complex => L-Alanine + SufSE with bound sulfur  (cytosol)
   Genes: sufE [b1679] and sufS [b1680]

77. MoaD sulfuration (nadh, assumed)
   IscS with bound sulfur + MoaD Protein with bound AMP + NADH => AMP + IscS sulfur acceptor protein + MoaD Protein with thiocarboxylate + NAD+  (cytosol)
   Genes: iscS [b2530] and moaD [b0784]

78. Molybdopterin synthase
   Cyclic pyranopterin monophosphate + Cu2+ + 2 MoaD Protein with thiocarboxylate => 5 H+ + 2 MoaD Protein with carboxylate + Molybdopterin  (cytosol)
   Genes: moaD [b0784] and moaE [b0785]

79. Molybdopterin synthase sulfurylase
   ATP + H+ + MoaD Protein with carboxylate => MoaD Protein with bound AMP + Diphosphate  (cytosol)
   Genes: moeB [b0826]

80. Molybdopterin adenylyltransferase, EC 2.7.7.75
   ATP + H+ + Molybdopterin => Adenylated molybdopterin + Diphosphate  (cytosol)
   Genes: mog [b0009]

81. Bis-molybdenum cofactor synthase
   Molybdenum cofactor + Adenylated molybdopterin => AMP + Bis-molybdenum cofactor + Cu2+  (cytosol)
   Genes: moeA [b0827]

82. Bis-molybdopterin guanine dinucleotide synthase (single GDP)
   Bis-molybdenum cofactor + GTP + H+ => Bis-molybdopterin mono-guanine dinucleotide + Diphosphate  (cytosol)
   Genes: mobA [b3857] or (mobA [b3857] and mobB [b3856])

83. Bis-molybdopterin guanine dinucleotide synthase
   Bis-molybdopterin mono-guanine dinucleotide + GTP + H+ => Bis-molybdopterin guanine dinucleotide + Diphosphate  (cytosol)
   Genes: mobA [b3857] or (mobA [b3857] and mobB [b3856])

84. Tungsten bispterin cofactor synthase
   Adenylated molybdopterin + Tungsten binding cofactor => AMP + Tungsten bispterin cofactor + Cu2+  (cytosol)
   Genes: moeA [b0827]

85. Tungsten bispterin guanine dinucleotide synthase (single GDP)
   Tungsten bispterin cofactor + GTP + H+ => Tungsten bispterin cofactor mono-guanine dinucleotide + Diphosphate  (cytosol)
   Genes: mobA [b3857] or (mobA [b3857] and mobB [b3856])

86. Tungsten bispterin guanine dinucleotide synthase
   Tungsten bispterin cofactor mono-guanine dinucleotide + GTP + H+ => Tungsten bispterin cofactor guanine dinucleotide + Diphosphate  (cytosol)
   Genes: mobA [b3857] or (mobA [b3857] and mobB [b3856])

87. Molybdenum cofactor synthase
   2 H+ + Molybdate + Adenylated molybdopterin => AMP + Cu2+ + H2O + Molybdenum cofactor  (cytosol)
   Genes: moeA [b0827]

88. Molybdopterin cytidine dinucleotide synthase
   CTP + H+ + Molybdenum cofactor => Molybdopterin cytosine dinucleotide + Diphosphate  (cytosol)
   Genes: mocA [b2877]

89. Molybdopterin guanine dinucleotide synthase
   GTP + H+ + Molybdenum cofactor => Molybdopterin guanine dinucleotide + Diphosphate  (cytosol)
   Genes: mobA [b3857] or (mobA [b3857] and mobB [b3856])

90. Tungsten pterin cofactor synthase
   2 H+ + Adenylated molybdopterin + Tungstate => AMP + Cu2+ + H2O + Tungsten binding cofactor  (cytosol)
   Genes: moeA [b0827]

91. Gamma-glutamylcysteine synthetase, EC 6.3.2.2
   ATP + L-Cysteine + L-Glutamate => ADP + Gamma-L-Glutamyl-L-cysteine + H+ + Phosphate  (cytosol)
   Genes: gshA [b2688]

92. Glutathione synthetase, EC 6.3.2.3
   ATP + Gamma-L-Glutamyl-L-cysteine + Glycine => ADP + Reduced glutathione + H+ + Phosphate  (cytosol)
   Genes: gshB [b2947]

93. Formaldehyde glutathione ligase (spontaneous), EC 4.4.1.22
   Formaldehyde + Reduced glutathione <=> Hydroxymethylglutathione  (cytosol)
   Genes: none (spontaneous)

94. Formaldehyde dehydrogenase, EC 1.1.1, 1.1.1.284
   Hydroxymethylglutathione + NAD+ <=> S-Formylglutathione + H+ + NADH  (cytosol)
   Genes: frmA [b0356]

95. S-Formylglutathione hydralase, EC 3.1.2.12
   S-Formylglutathione + H2O => Formate + Reduced glutathione + H+  (cytosol)
   Genes: yeiG [b2154] or frmB [b0355]

96. Glutathione oxidoreductase, EC 1.8.1.7
   Oxidized glutathione + H+ + NADPH <=> 2 Reduced glutathione + NADP+  (cytosol)
   Genes: gor [b3500]

97. Glutamyl-tRNA synthetase, EC 6.1.1, 6.1.1.17, 6.1.1.24
   ATP + L-Glutamate + TRNA (Glu) => AMP + L-Glutamyl-tRNA(Glu) + Diphosphate  (cytosol)
   Genes: gltX [b2400]

98. Glutamyl-tRNA reductase, EC 1.2.1.70
   L-Glutamyl-tRNA(Glu) + H+ + NADPH => L-Glutamate 1-semialdehyde + NADP+ + TRNA (Glu)  (cytosol)
   Genes: hemA [b1210]

99. Glutamate-1-semialdehyde aminotransferase, EC 5.4.3.8
   L-Glutamate 1-semialdehyde <=> 5-Amino-4-oxopentanoate  (cytosol)
   Genes: hemL [b0154]

100. Porphobilinogen synthase, EC 4.2.1.24
   2 5-Amino-4-oxopentanoate => H+ + 2 H2O + Porphobilinogen  (cytosol)
   Genes: hemB [b0369]

101. Hydroxymethylbilane synthase, EC 2.5.1.61, 4.3.1.8
   H2O + 4 Porphobilinogen => Hydroxymethylbilane + 4 Ammonium  (cytosol)
   Genes: hemC [b3805]

102. Uroporphyrinogen-III synthase, EC 4.2.1.75
   Hydroxymethylbilane => H2O + Uroporphyrinogen III  (cytosol)
   Genes: hemD [b3804]

103. Uroporphyrinogen methyltransferase, EC 2.1.1.107
   2 S-Adenosyl-L-methionine + Uroporphyrinogen III => 2 S-Adenosyl-L-homocysteine + Dihydrosirohydrochlorin + H+  (cytosol)
   Genes: hemX [b3803] or cysG [b3368]

104. Sirohydrochlorin dehydrogenase (NAD), EC 1.3.1.76
   Dihydrosirohydrochlorin + NAD+ => H+ + NADH + Sirohydrochlorin  (cytosol)
   Genes: cysG [b3368]

Subsystem: Cofactor and Prosthetic Group Biosynthesis